AGORA2 Enterococcus faecium VRE 110: Arginine and proline metabolism
Organism: Enterococcus faecium VRE 110
12 reactions and 12 genes.

- 5-Deoxyadenosine + H2O -> 5-deoxyribose + Adenine in the cytosol. 5-deoxyadenosine nuclosidase, no gene assigned.
- L-arginine + H2O -> L-citrulline + Ammonium in the cytosol. Arginine deiminase (EC 3.5.3.6), encoded by SM7_RS14775.
- ATP + CO2 + Ammonium <-> ADP + Carbamoyl phosphate + 2 H+ in the cytosol. Carbamate kinase (EC 2.7.2.2), encoded by SM7_RS14785.
- 2-Oxoglutarate + erythro-4-hydroxy-L-glutamate(1-) -> 4-hydroxy-2-oxoglutarate(2-) + L-glutamate in the cytosol. L-Erythro-4-Hydroxyglutamate:2-Oxoglutarate Aminotransferase (EC 2.6.1.1), encoded by SM7_RS14160 or SM7_RS13340 or SM7_RS06555.
- 4-hydroxy-2-oxoglutarate(2-) <-> glyoxylate + Pyruvate in the cytosol. 2-dehydro-3-deoxy-phosphogluconate aldolase (EC 4.1.2.14), encoded by SM7_RS09680 and SM7_RS09680.
- ATP + L-glutamate -> ADP + L-Glutamate 5-phosphate in the cytosol. glutamate 5-kinase (EC 2.7.2.11), encoded by 1157473.3.895.peg.
- L-Glutamate 5-phosphate + H+ + NADPH <-> L-Glutamate 5-semialdehyde + NADP+ + phosphate in the cytosol. Glutamate-5-semialdehyde dehydrogenase, reversible (EC 1.2.1.41), encoded by 1157473.3.894.peg.
- N(2)-acetyl-L-ornithine + L-glutamate <-> N-acetyl-L-glutamate(2-) + Ornithine in the cytosol. ornithine transacetylase (EC 2.3.1.35), encoded by 1157473.3.1245_17.peg.
- Ornithine -> Ammonium + L-proline in the cytosol. ornithine cyclodeaminase (EC 4.3.1.12), encoded by 1157473.3.1224.peg.
- NADP+ + L-proline <-> 1-Pyrroline-5-carboxylate + 2 H+ + NADPH in the cytosol. L-ProlineNADP+ 5-oxidoreductase (EC 1.5.1.2), encoded by SM7_RS11825.
- NAD+ + L-proline -> 1-Pyrroline-5-carboxylate + 2 H+ + NADH in the cytosol. L-ProlineNAD+ 5-Oxidoreductase (EC 1.5.1.2, 1.5.99.8), encoded by SM7_RS11825.
- 5-Methylthioadenosine + H2O -> 5-Methylthio-D-ribose + Adenine in the cytosol. methylthioadenosine nucleosidase (EC 3.2.2.16), encoded by SM7_RS06615 and SM7_RS06615.

Genes: SM7_RS14775, SM7_RS14785, SM7_RS09680, SM7_RS14160, SM7_RS13340, SM7_RS06555, 1157473.3.894.peg, 1157473.3.895.peg, SM7_RS06615, 1157473.3.1224.peg, 1157473.3.1245_17.peg, SM7_RS11825